One subsystem of model_Tgondii_diamond (BioSystemsUM/merlinv4_paper), a genome-scale metabolic model of Toxoplasma gondii ME49: 7 reactions and 5 genes.

1. (2R,3R)-3-Methylglutamyl-5-semialdehyde-N6-lysine <=> L-Pyrrolysine + H2O
   (2R,3R)-3-Methylglutamyl-5-semialdehyde-N6-lysine ⇌ H2O + L-Pyrrolysine  (inside)

2. L-Aspartate 4-semialdehyde + Orthophosphate + NADP+ <=> 4-Phospho-L-aspartate + NADPH + H+, EC 1.2.1.11
   NADP+ + L-Aspartate 4-semialdehyde + Orthophosphate ⇌ H+ + 4-Phospho-L-aspartate + NADPH  (inside)
   Genes: TGME49_205420

3. ATP + L-Aspartate <=> ADP + 4-Phospho-L-aspartate, EC 2.7.2.4
   L-Aspartate + ATP ⇌ ADP + 4-Phospho-L-aspartate  (inside)
   Genes: TGME49_227090

4. meso-2,6-Diaminoheptanedioate <=> L-Lysine + CO2, EC 4.1.1.20
   meso-2,6-Diaminoheptanedioate ⇌ L-Lysine + CO2  (inside)
   Genes: TGME49_278740

5. 2,3,4,5-Tetrahydrodipicolinate + NADP+ + H2O <=> (2S,4S)-4-Hydroxy-2,3,4,5-tetrahydrodipicolinate + NADPH + H+, EC 1.17.1.8
   H2O + 2,3,4,5-Tetrahydrodipicolinate + NADP+ ⇌ H+ + NADPH + (2S,4S)-4-Hydroxy-2,3,4,5-tetrahydrodipicolinate  (inside)
   Genes: TGME49_243680

6. 2,3,4,5-Tetrahydrodipicolinate + NAD+ + H2O <=> (2S,4S)-4-Hydroxy-2,3,4,5-tetrahydrodipicolinate + NADH + H+, EC 1.17.1.8
   H2O + 2,3,4,5-Tetrahydrodipicolinate + NAD+ ⇌ H+ + NADH + (2S,4S)-4-Hydroxy-2,3,4,5-tetrahydrodipicolinate  (inside)
   Genes: TGME49_243680

7. L-Aspartate 4-semialdehyde + Pyruvate <=> (2S,4S)-4-Hydroxy-2,3,4,5-tetrahydrodipicolinate + H2O, EC 4.3.3.7
   L-Aspartate 4-semialdehyde + Pyruvate ⇌ H2O + (2S,4S)-4-Hydroxy-2,3,4,5-tetrahydrodipicolinate  (inside)
   Genes: TGME49_242300

Genes: TGME49_205420, TGME49_278740, TGME49_243680, TGME49_227090, TGME49_242300

Subsystem: Lysine biosynthesis